L-lysine biosynthesis III in Streptococcus sp. C150
Subsystem of Generated by homology with MetaCyc database (JunGeng/Microbiota-D3), a genome-scale metabolic model of Streptococcus sp. C150. It holds 5 reactions and 5 genes.

- L-aspartate 4-semialdehyde + pyruvate -> (2S,4S)-4-hydroxy-2,3,4,5-tetrahydrodipicolinate + H+ + H2O in the system. 4-hydroxy-tetrahydrodipicolinate synthase (EC 4.3.3.7), encoded by WP_008534885.1. PMID 20503968.
- (2S,4S)-4-hydroxy-2,3,4,5-tetrahydrodipicolinate + NADH-P-OR-NOP + H+ -> (S)-2,3,4,5-tetrahydrodipicolinate + NAD(P)+ + H2O in the system. 4-hydroxy-tetrahydrodipicolinate reductase (EC 1.17.1.8), encoded by WP_004183981.1. PMID 4378965.
- meso-diaminopimelate + H+ -> CO2 + L-lysine in the system. diaminopimelate decarboxylase (EC 4.1.1.20), encoded by WP_037609354.1.
- ATP + L-aspartate -> ADP + L-aspartyl-4-phosphate in the system. aspartate kinase;aspartokinase (EC 2.7.2.4), encoded by WP_008533837.1.
- L-aspartate 4-semialdehyde + NADP+ + phosphate <-> L-aspartyl-4-phosphate + NADPH + H+ in the system. aspartate semialdehyde dehydrogenase;aspartate-beta-semialdehyde dehydrogenase;aspartate-semialdehyde dehydrogenase (EC 1.2.1.11), encoded by WP_008534887.1.

Genes: WP_008534885.1, WP_037609354.1, WP_004183981.1, WP_008533837.1, WP_008534887.1